Folate Metabolism in an organism or community that the file does not name
Subsystem of SRR9275479.asm1 (Gibbons-Lab/2021_microbiome_course_data), a genome-scale metabolic model of an organism or community that the file does not name. It holds 13 reactions and 11 genes.
The model file names no subsystems; reactions are grouped by the subsystem or pathway that their identifiers have in BiGG, VMH, KEGG or MetaCyc, so a group may be only a fragment of its pathway.

- Folate + NADPH + H+ -> 7,8-Dihydrofolate + NADP+ in the cytosol. Folate reductase (EC 1.5.1.3), encoded by k141_28_242.
- ATP + Formate + 5,6,7,8-Tetrahydrofolate -> 10-Formyltetrahydrofolate + ADP + Phosphate in the cytosol. Formate-tetrahydrofolate ligase (EC 6.3.4.3), encoded by k141_15_143 or k141_35_171.
- H2O + 5,10-Methenyltetrahydrofolate <-> 10-Formyltetrahydrofolate + H+ in the cytosol. Methenyltetrahydrofolate cyclohydrolase (EC 1.5.1.15, 3.5.4.9), encoded by k141_15_143 or k141_35_171.
- Glycine + NAD+ + 5,6,7,8-Tetrahydrofolate -> CO2 + 5,10-Methylenetetrahydrofolate + NADH + Ammonium in the cytosol. Glycine Cleavage System (EC 1.4.4.2, 1.8.1.4, 2.1.2.10), encoded by k141_6_10 or (k141_32_187 and k141_6_10).
- 5,10-Methylenetetrahydrofolate + NADP+ <-> 5,10-Methenyltetrahydrofolate + NADPH in the cytosol. Methylenetetrahydrofolate dehydrogenase (NADP) (EC 1.5.1.5), encoded by k141_15_143 or k141_35_171.
- H2O + 5,10-Methenyltetrahydrofolate -> 10-Formyltetrahydrofolate + H+ in the cytosol. Methenyltetrahydrofolate cyclohydrolase (EC 1.5.1.15, 3.5.4.9), encoded by k141_15_143.
- H2O + 5,10-Methenyltetrahydrofolate -> 5-Formyltetrahydrofolate + H+ in the cytosol. Tetrahydrofolate aminomethyltransferase (EC 2.1.2.10), encoded by k141_32_147.
- 5-Formyltetrahydrofolate + ATP -> ADP + 5,10-Methenyltetrahydrofolate + Phosphate in the cytosol. 5 formethyltetrahydrofolate cyclo ligase (EC 6.3.3.2), encoded by k141_28_339.
- 5,10-Methylenetetrahydrofolate + NAD+ -> 5,10-Methenyltetrahydrofolate + NADH in the cytosol. Methylenetetrahydrofolate dehydrogenase  NAD (EC 1.5.1.15), encoded by k141_15_143.
- 2 H+ + 5,10-Methylenetetrahydrofolate + NADH -> 5-Methyltetrahydrofolate + NAD+ in the cytosol. 5,10-methylenetetrahydrofolate reductase (NADH) (EC 1.5.1.20), encoded by k141_15_54.
- 2 H+ + 5,10-Methylenetetrahydrofolate + NADPH -> 5-Methyltetrahydrofolate + NADP+ in the cytosol. 5 10 methylenetetrahydrofolatereductase  NADPH (EC 1.5.1.20), encoded by k141_15_54.
- 2 Amino 4 hydroxy 6 hydroxymethyl 7 8 dihydropteridine + ATP -> 2 Amino 4 hydroxy 6 hydroxymethyl 7 8 dihydropteridine diphosphate + AMP + H+ in the cytosol. 2-amino-4-hydroxy-6-hydroxymethyldihydropteridine diphosphokinase, encoded by k141_28_220 or k141_28_222.
- 2 Amino 4 hydroxy 6 hydroxymethyl 7 8 dihydropteridine diphosphate + 4-Aminobenzoate -> Dihydropteroate + Diphosphate in the cytosol. Dihydropteroate synthase (EC 2.5.1.15), encoded by k141_28_221.